Fructose and mannose metabolism in Bacteroides fragilis 638R
Subsystem of AGORA2 Bacteroides fragilis 638R, a genome-scale metabolic model of Bacteroides fragilis 638R, version 2.01. It holds 12 reactions and 15 genes.

reaction | equation | compartment | EC | gene rule | PMID
D-Fructose 1-Phosphate D-Glyceraldehyde-3-Phosphate-Lyase | D-Fructose 1-phosphate <-> Dihydroxyacetone phosphate + D-Glyceraldehyde | cytosol | 4.1.2.13 | 862962.26.peg.3267 | -
L-fuculose 1-phosphate aldolase | L-Fuculose 1-phosphate <-> Dihydroxyacetone phosphate + (S)-lactaldehyde | cytosol | 4.1.2.17 | 862962.26.peg.268 | -
L-fucose isomerase | L-fucose <-> L-fuculose | cytosol | 5.3.1.25 | 862962.26.peg.266 | -
L-fuculokinase | ATP + L-fuculose -> ADP + L-Fuculose 1-phosphate + H+ | cytosol | 2.7.1.51 | 862962.26.peg.269 | -
GDP-L-Fucose Synthase | GDP-4-dehydro-6-deoxy-alpha-D-mannose(2-) + H+ + NADPH -> GDP-L-fucose(2-) + NADP+ | cytosol | 1.1.1.271 | 862962.26.peg.1877 | -
Hexokinase (D-Mannose:ATP) | ATP + D-Mannose -> ADP + H+ + D-Mannose 6-phosphate | cytosol | 2.7.1.1, 2.7.1.7 | - | -
Mannose-6-Phosphate Isomerase | D-Mannose 6-phosphate <-> D-Fructose 6-phosphate | cytosol | 5.3.1.8 | 862962.26.peg.1674 | -
Phosphomannomutase | D-Mannose 1-phosphate <-> D-Mannose 6-phosphate | cytosol | 5.4.2.8 | 862962.26.peg.3892 | -
Mannose-1-Phosphate Guanylyltransferase (GDP) | GDP + H+ + D-Mannose 1-phosphate -> GDP-alpha-D-mannose(2-) + phosphate | cytosol | 2.7.7.22 | 862962.26.peg.4392 or 862962.26.peg.2911 | -
Alpha-galactosidase (EC 3.2.1.22) | H2O + mannotriose (beta-1,4) <-> D-Galactose + Melibiose | cytosol | 3.2.1.22 | 862962.26.peg.1512 or 862962.26.peg.284 or 862962.26.peg.290 or 862962.26.peg.4462 or 862962.26.peg.560 | -
xylose isomerase | D-glucose <-> D-Fructose | cytosol | 5.3.1.5 | 862962.26.peg.2419 | -
Hexokinase (D-Fructose:ATP) | ATP + D-Fructose -> ADP + D-Fructose 6-phosphate + H+ | cytosol | 2.7.1.1, 2.7.1.4 | - | -